# Arginine biosynthesis - Enterococcus faecalis DENG1
KEGG pathway efn00220
Organism: Enterococcus faecalis DENG1 (Prokaryotes > Bacteria > Bacilli > Enterococcus)
Projected from a reference pathway through KEGG orthologs, so not all of it need apply to this organism.
Class: Metabolism > Amino acid metabolism

Ornithine-ammonia cycle (module M00978, partly present):
(1) Ammonia => L-Glutamine. ATP + L-Glutamate + Ammonia <=> ADP + Orthophosphate + L-Glutamine (R00253, EC 6.3.1.2). Catalysed by glutamine synthetase: glnA (DENG_02201).
(2) L-Glutamine => Carbamoyl phosphate. 2 ATP + L-Glutamine + HCO3- + H2O <=> 2 ADP + Orthophosphate + L-Glutamate + Carbamoyl phosphate (R00575, EC 6.3.5.5). Catalysed by carbamoyl-phosphate synthase large subunit: carB (DENG_01895); carbamoyl-phosphate synthase small subunit: carA (DENG_01896).
(3) Carbamoyl phosphate => L-Citrulline. Carbamoyl phosphate + L-Ornithine <=> Orthophosphate + L-Citrulline (R01398, EC 2.1.3.3). Catalysed by ornithine carbamoyltransferase: otc (DENG_00108).
(4) L-Citrulline => N-(L-Arginino)succinate. Reaction R01954. No gene is listed for this step.
(5) N-(L-Arginino)succinate => L-Arginine. Reaction R01086. No gene is listed for this step.
(6) L-Arginine => CO2 + Ammonia. Reaction R13308. No gene is listed for this step.

Further reactions:
- Ammonia <=> Carbamoyl phosphate. ATP + Ammonia + HCO3- <=> ADP + Carbamoyl phosphate + H2O (R00150, EC 2.7.2.2). Catalysed by carbamate kinase: arcC (DENG_00109), arcC (DENG_00374), arcC (DENG_00785), arcC (DENG_02513).
- L-Glutamate <=> Ammonia. L-Glutamate + NADP+ + H2O <=> 2-Oxoglutarate + Ammonia + NADPH + H+ (R00248, EC 1.4.1.4). Catalysed by glutamate dehydrogenase (NADP+): gdhA (DENG_01578).
- L-Arginine <=> L-Citrulline. L-Arginine + H2O <=> L-Citrulline + Ammonia (R00552, EC 3.5.3.6). Catalysed by arginine deiminase: arcA (DENG_00107).
- L-Glutamine => Ammonia. L-Glutamine + H2O <=> L-Glutamate + Ammonia (R00256, EC 3.5.1.2, 6.3.5.5). Catalysed by carbamoyl-phosphate synthase large subunit: carB; carbamoyl-phosphate synthase small subunit: carA; phosphoribosylformylglycinamidine synthase subunit PurQ / glutaminase: purL (DENG_01966).
- 2-Oxoglutarate => L-Glutamate. L-Alanine + 2-Oxoglutarate <=> Pyruvate + L-Glutamate (R00258, EC 2.6.1.2). Catalysed by alanine-synthesizing transaminase: alaA (DENG_01468).
